# De Novo Triacylglycerol Biosynthesis TG(i-20:0/a-25:0/i-13:0) (SMP0147810)

Organism: Mus musculus
Category: Metabolite Pathway / Metabolic

## Reactions among these elements
1. Dihydroxyacetone phosphate + NADH => Glycerol 3-phosphate + NAD; enzyme: Glycerol-3-phosphate dehydrogenase [NAD(+)], cytoplasmic (Gpd1)
2. Isoeicosanoyl-CoA + Glycerol 3-phosphate => Coenzyme A + LysoPA(i-20:0/0:0); enzyme: Glycerol-3-phosphate acyltransferase (Gpam)
3. LysoPA(i-20:0/0:0) + Anteisopentacosanoyl-CoA => Coenzyme A + PA(i-20:0/a-25:0); enzyme: 1-Acyl-sn-glycerol-3-phosphate acyltransferase
4. PA(i-20:0/a-25:0) + Water => DG(i-20:0/a-25:0/0:0) + Phosphate; enzyme: Phosphatidate phosphatase
5. DG(i-20:0/a-25:0/0:0) + Isotridecanoyl-CoA => TG(i-20:0/a-25:0/i-13:0) + Coenzyme A; enzyme: Diacylglycerol O-acyltransferase

## Proteins
Glycerol-3-phosphate dehydrogenase [NAD(+)], cytoplasmic (Gpd1, P13707)

## Metabolites
Anteisopentacosanoyl-CoA; Coenzyme A; DG(i-20:0/a-25:0/0:0); Dihydroxyacetone phosphate; Glycerol 3-phosphate; Hydrogen Ion; Isoeicosanoyl-CoA; Isotridecanoyl-CoA; LysoPA(i-20:0/0:0); NAD; NADH; PA(i-20:0/a-25:0); Phosphate; TG(i-20:0/a-25:0/i-13:0); Water

## Description
A triglyceride (TG, triacylglycerol, TAG, or triacylglyceride) is an ester derived from glycerol and three fatty acids. Triglycerides are the main constituents of body fat in humans and other animals, as well as vegetable fat. They are also present in the blood to enable the bidirectional transference of adipose fat and blood glucose from the liver, and are a major component of human skin oils. (Wikipedia) De novo biosynthesis of triglycerides is also known as the phosphatidic acid pathway, and it is mainly associated with the liver and adipose tissue. All membrane-localized enzymes are coloured dark green in the image. First, dihydroxyacetone phosphate (or glycerone phosphate) from glycolysis is used by the cytosolic enzyme glycerol-3-phosphate dehydrogenase [NAD(+)] to synthesize sn-glycerol 3-phosphate. Second, the mitochondrial outer membrane enzyme glycerol-3-phosphate acyltransferase esterifies an acyl-group to the sn-1 position of sn-glycerol 3-phosphate to form 1-acyl-sn-glycerol 3-phosphate (lysophosphatidic acid or LPA). The next three steps are localized to the endoplasmic reticulum membrane. The enzyme 1-acyl-sn-glycerol-3-phosphate acyltransferase converts LPA into phosphatidic acid (1,2-diacyl-sn-glycerol 3-phosphate) by esterifying an acyl-group to the sn-2 position of the glycerol backbone. Next, magnesium-dependent phosphatidate phosphatase catalyzes the conversion of phosphatidic acid into diacylglycerol. Last, the enzyme diacylglycerol O-acyltransferase synthesizes triacylglycerol from diacylglycerol and a fatty acyl-CoA.

## References
PMID 3027100, PMID 3755721, PMID 3015943, PMID 1721057, PMID 16682971, PMID 16141072, PMID 9299423, PMID 14656967, PMID 15367102, PMID 11792863, PMID 11138012, PMID 9789033